One subsystem of tarmodelspombe (hongzhonglu/AlphaGEM), a genome-scale metabolic model of an organism or community that the file does not name: 227 reactions and 33 genes (part 2 of 2).

reaction | equation | compartment | EC | gene rule | PMID
cholinephosphotransferase (1-18:1, 2-16:1), ER membrane | diglyceride (1-18:1, 2-16:1) + CDP-choline -> H+ + CMP + phosphatidylcholine (1-18:1, 2-16:1) | erm | 2.7.8.1, 2.7.8.2 | O13901 | 22345606
cholinephosphotransferase (1-16:0, 2-18:1), ER membrane | diglyceride (1-16:0, 2-18:1) + CDP-choline -> H+ + CMP + phosphatidylcholine (1-16:0, 2-18:1) | erm | 2.7.8.1, 2.7.8.2 | O13901 | 22345606
cholinephosphotransferase (1-16:1, 2-18:1), ER membrane | diglyceride (1-16:1, 2-18:1) + CDP-choline -> H+ + CMP + phosphatidylcholine (1-16:1, 2-18:1) | erm | 2.7.8.1, 2.7.8.2 | O13901 | 22345606
cholinephosphotransferase (1-18:0, 2-18:1), ER membrane | diglyceride (1-18:0, 2-18:1) + CDP-choline -> H+ + CMP + phosphatidylcholine (1-18:0, 2-18:1) | erm | 2.7.8.1, 2.7.8.2 | O13901 | 22345606
cholinephosphotransferase (1-18:1, 2-18:1), ER membrane | diglyceride (1-18:1, 2-18:1) + CDP-choline -> H+ + CMP + phosphatidylcholine (1-18:1, 2-18:1) | erm | 2.7.8.1, 2.7.8.2 | O13901 | 22345606
CL (1-16:0, 2-16:1, 3-16:0, 4-16:1) phospholipase (1-position), mitochondrial membrane | H2O + cardiolipin (1-16:0, 2-16:1, 3-16:0, 4-16:1) -> H+ + monolysocardiolipin (2-16:1, 3-16:0, 4-16:1) + palmitate | mitochondrial membrane | 3.5.1.- | P87056 or O14249 | 22345606
CL (1-16:0, 2-16:1, 3-16:1, 4-16:1) phospholipase (1-position), mitochondrial membrane | H2O + cardiolipin (1-16:0, 2-16:1, 3-16:1, 4-16:1) -> H+ + palmitate + monolysocardiolipin (2-16:1, 3-16:1, 4-16:1) | mitochondrial membrane | 3.5.1.- | P87056 or O14249 | 22345606
CL (1-16:0, 2-16:1, 3-18:0, 4-16:1) phospholipase (1-position), mitochondrial membrane | H2O + cardiolipin (1-16:0, 2-16:1, 3-18:0, 4-16:1) -> H+ + palmitate + monolysocardiolipin (2-16:1, 3-18:0, 4-16:1) | mitochondrial membrane | 3.5.1.- | P87056 or O14249 | 22345606
CL (1-16:0, 2-16:1, 3-18:1, 4-16:1) phospholipase (1-position), mitochondrial membrane | H2O + cardiolipin (1-16:0, 2-16:1, 3-18:1, 4-16:1) -> H+ + palmitate + monolysocardiolipin (2-16:1, 3-18:1, 4-16:1) | mitochondrial membrane | 3.5.1.- | P87056 or O14249 | 22345606
CL (1-16:0, 2-16:1, 3-16:0, 4-18:1) phospholipase (1-position), mitochondrial membrane | H2O + cardiolipin (1-16:0, 2-16:1, 3-16:0, 4-18:1) -> H+ + palmitate + monolysocardiolipin (2-16:1, 3-16:0, 4-18:1) | mitochondrial membrane | 3.5.1.- | P87056 or O14249 | 22345606
CL (1-16:0, 2-16:1, 3-16:1, 4-18:1) phospholipase (1-position), mitochondrial membrane | H2O + cardiolipin (1-16:0, 2-16:1, 3-16:1, 4-18:1) -> H+ + palmitate + monolysocardiolipin (2-16:1, 3-16:1, 4-18:1) | mitochondrial membrane | 3.5.1.- | P87056 or O14249 | 22345606
CL (1-18:0, 2-16:1, 3-16:0, 4-16:1) phospholipase (1-position), mitochondrial membrane | H2O + cardiolipin (1-18:0, 2-16:1, 3-16:0, 4-16:1) -> H+ + monolysocardiolipin (2-16:1, 3-16:0, 4-16:1) + stearate | mitochondrial membrane | 3.5.1.- | P87056 or O14249 | 22345606
CL (1-18:0, 2-16:1, 3-16:1, 4-16:1) phospholipase (1-position), mitochondrial membrane | H2O + cardiolipin (1-18:0, 2-16:1, 3-16:1, 4-16:1) -> H+ + monolysocardiolipin (2-16:1, 3-16:1, 4-16:1) + stearate | mitochondrial membrane | 3.5.1.- | P87056 or O14249 | 22345606
CL (1-18:0, 2-16:1, 3-18:0, 4-16:1) phospholipase (1-position), mitochondrial membrane | H2O + cardiolipin (1-18:0, 2-16:1, 3-18:0, 4-16:1) -> H+ + monolysocardiolipin (2-16:1, 3-18:0, 4-16:1) + stearate | mitochondrial membrane | 3.5.1.- | P87056 or O14249 | 22345606
CL (1-18:0, 2-16:1, 3-18:1, 4-16:1) phospholipase (1-position), mitochondrial membrane | H2O + cardiolipin (1-18:0, 2-16:1, 3-18:1, 4-16:1) -> H+ + monolysocardiolipin (2-16:1, 3-18:1, 4-16:1) + stearate | mitochondrial membrane | 3.5.1.- | P87056 or O14249 | 22345606
CL (1-18:0, 2-16:1, 3-16:0, 4-18:1) phospholipase (1-position), mitochondrial membrane | H2O + cardiolipin (1-18:0, 2-16:1, 3-16:0, 4-18:1) -> H+ + monolysocardiolipin (2-16:1, 3-16:0, 4-18:1) + stearate | mitochondrial membrane | 3.5.1.- | P87056 or O14249 | 22345606
CL (1-18:0, 2-16:1, 3-16:1, 4-18:1) phospholipase (1-position), mitochondrial membrane | H2O + cardiolipin (1-18:0, 2-16:1, 3-16:1, 4-18:1) -> H+ + monolysocardiolipin (2-16:1, 3-16:1, 4-18:1) + stearate | mitochondrial membrane | 3.5.1.- | P87056 or O14249 | 22345606
CL (1-16:0, 2-18:1, 3-16:0, 4-16:1) phospholipase (1-position), mitochondrial membrane | H2O + cardiolipin (1-16:0, 2-18:1, 3-16:0, 4-16:1) -> H+ + palmitate + monolysocardiolipin (2-18:1, 3-16:0, 4-16:1) | mitochondrial membrane | 3.5.1.- | P87056 or O14249 | 22345606
CL (1-16:0, 2-18:1, 3-16:1, 4-16:1) phospholipase (1-position), mitochondrial membrane | H2O + cardiolipin (1-16:0, 2-18:1, 3-16:1, 4-16:1) -> H+ + palmitate + monolysocardiolipin (2-18:1, 3-16:1, 4-16:1) | mitochondrial membrane | 3.5.1.- | P87056 or O14249 | 22345606
CL (1-16:0, 2-18:1, 3-18:0, 4-16:1) phospholipase (1-position), mitochondrial membrane | H2O + cardiolipin (1-16:0, 2-18:1, 3-18:0, 4-16:1) -> H+ + palmitate + monolysocardiolipin (2-18:1, 3-18:0, 4-16:1) | mitochondrial membrane | 3.5.1.- | P87056 or O14249 | 22345606
CL (1-16:0, 2-18:1, 3-18:1, 4-16:1) phospholipase (1-position), mitochondrial membrane | H2O + cardiolipin (1-16:0, 2-18:1, 3-18:1, 4-16:1) -> H+ + palmitate + monolysocardiolipin (2-18:1, 3-18:1, 4-16:1) | mitochondrial membrane | 3.5.1.- | P87056 or O14249 | 22345606
CL (1-16:0, 2-18:1, 3-16:0, 4-18:1) phospholipase (1-position), mitochondrial membrane | H2O + cardiolipin (1-16:0, 2-18:1, 3-16:0, 4-18:1) -> H+ + palmitate + monolysocardiolipin (2-18:1, 3-16:0, 4-18:1) | mitochondrial membrane | 3.5.1.- | P87056 or O14249 | 22345606
CL (1-16:0, 2-18:1, 3-16:1, 4-18:1) phospholipase (1-position), mitochondrial membrane | H2O + cardiolipin (1-16:0, 2-18:1, 3-16:1, 4-18:1) -> H+ + palmitate + monolysocardiolipin (2-18:1, 3-16:1, 4-18:1) | mitochondrial membrane | 3.5.1.- | P87056 or O14249 | 22345606
CL (1-16:0, 2-16:1, 3-16:0, 4-16:1) phospholipase (3-position), mitochondrial membrane | H2O + cardiolipin (1-16:0, 2-16:1, 3-16:0, 4-16:1) -> H+ + palmitate + monolysocardiolipin (1-16:0, 2-16:1, 4-16:1) | mitochondrial membrane | 3.5.1.- | P87056 or O14249 | 22345606
CL (1-16:0, 2-16:1, 3-18:0, 4-16:1) phospholipase (3-position), mitochondrial membrane | H2O + cardiolipin (1-16:0, 2-16:1, 3-18:0, 4-16:1) -> H+ + stearate + monolysocardiolipin (1-16:0, 2-16:1, 4-16:1) | mitochondrial membrane | 3.5.1.- | P87056 or O14249 | 22345606
CL (1-16:0, 2-16:1, 3-16:0, 4-18:1) phospholipase (3-position), mitochondrial membrane | H2O + cardiolipin (1-16:0, 2-16:1, 3-16:0, 4-18:1) -> H+ + palmitate + monolysocardiolipin (1-16:0, 2-16:1, 4-18:1) | mitochondrial membrane | 3.5.1.- | P87056 or O14249 | 22345606
CL (1-16:1, 2-16:1, 3-16:0, 4-16:1) phospholipase (3-position), mitochondrial membrane | H2O + cardiolipin (1-16:1, 2-16:1, 3-16:0, 4-16:1) -> H+ + palmitate + monolysocardiolipin (1-16:1, 2-16:1, 4-16:1) | mitochondrial membrane | 3.5.1.- | P87056 or O14249 | 22345606
CL (1-16:1, 2-16:1, 3-18:0, 4-16:1) phospholipase (3-position), mitochondrial membrane | H2O + cardiolipin (1-16:1, 2-16:1, 3-18:0, 4-16:1) -> H+ + stearate + monolysocardiolipin (1-16:1, 2-16:1, 4-16:1) | mitochondrial membrane | 3.5.1.- | P87056 or O14249 | 22345606
CL (1-16:1, 2-16:1, 3-16:0, 4-18:1) phospholipase (3-position), mitochondrial membrane | H2O + cardiolipin (1-16:1, 2-16:1, 3-16:0, 4-18:1) -> H+ + palmitate + monolysocardiolipin (1-16:1, 2-16:1, 4-18:1) | mitochondrial membrane | 3.5.1.- | P87056 or O14249 | 22345606
CL (1-18:0, 2-16:1, 3-16:0, 4-16:1) phospholipase (3-position), mitochondrial membrane | H2O + cardiolipin (1-18:0, 2-16:1, 3-16:0, 4-16:1) -> H+ + palmitate + monolysocardiolipin (1-18:0, 2-16:1, 4-16:1) | mitochondrial membrane | 3.5.1.- | P87056 or O14249 | 22345606
CL (1-18:0, 2-16:1, 3-18:0, 4-16:1) phospholipase (3-position), mitochondrial membrane | H2O + cardiolipin (1-18:0, 2-16:1, 3-18:0, 4-16:1) -> H+ + stearate + monolysocardiolipin (1-18:0, 2-16:1, 4-16:1) | mitochondrial membrane | 3.5.1.- | P87056 or O14249 | 22345606
CL (1-18:0, 2-16:1, 3-16:0, 4-18:1) phospholipase (3-position), mitochondrial membrane | H2O + cardiolipin (1-18:0, 2-16:1, 3-16:0, 4-18:1) -> H+ + palmitate + monolysocardiolipin (1-18:0, 2-16:1, 4-18:1) | mitochondrial membrane | 3.5.1.- | P87056 or O14249 | 22345606
CL (1-18:1, 2-16:1, 3-16:0, 4-16:1) phospholipase (3-position), mitochondrial membrane | H2O + cardiolipin (1-18:1, 2-16:1, 3-16:0, 4-16:1) -> H+ + palmitate + monolysocardiolipin (1-18:1, 2-16:1, 4-16:1) | mitochondrial membrane | 3.5.1.- | P87056 or O14249 | 22345606
CL (1-18:1, 2-16:1, 3-18:0, 4-16:1) phospholipase (3-position), mitochondrial membrane | H2O + cardiolipin (1-18:1, 2-16:1, 3-18:0, 4-16:1) -> H+ + stearate + monolysocardiolipin (1-18:1, 2-16:1, 4-16:1) | mitochondrial membrane | 3.5.1.- | P87056 or O14249 | 22345606
CL (1-18:1, 2-16:1, 3-16:0, 4-18:1) phospholipase (3-position), mitochondrial membrane | H2O + cardiolipin (1-18:1, 2-16:1, 3-16:0, 4-18:1) -> H+ + palmitate + monolysocardiolipin (1-18:1, 2-16:1, 4-18:1) | mitochondrial membrane | 3.5.1.- | P87056 or O14249 | 22345606
CL (1-16:0, 2-18:1, 3-16:0, 4-16:1) phospholipase (3-position), mitochondrial membrane | H2O + cardiolipin (1-16:0, 2-18:1, 3-16:0, 4-16:1) -> H+ + palmitate + monolysocardiolipin (1-16:0, 2-18:1, 4-16:1) | mitochondrial membrane | 3.5.1.- | P87056 or O14249 | 22345606
CL (1-16:0, 2-18:1, 3-18:0, 4-16:1) phospholipase (3-position), mitochondrial membrane | H2O + cardiolipin (1-16:0, 2-18:1, 3-18:0, 4-16:1) -> H+ + stearate + monolysocardiolipin (1-16:0, 2-18:1, 4-16:1) | mitochondrial membrane | 3.5.1.- | P87056 or O14249 | 22345606
CL (1-16:0, 2-18:1, 3-16:0, 4-18:1) phospholipase (3-position), mitochondrial membrane | H2O + cardiolipin (1-16:0, 2-18:1, 3-16:0, 4-18:1) -> H+ + palmitate + monolysocardiolipin (1-16:0, 2-18:1, 4-18:1) | mitochondrial membrane | 3.5.1.- | P87056 or O14249 | 22345606
CL (1-16:1, 2-18:1, 3-16:0, 4-16:1) phospholipase (3-position), mitochondrial membrane | H2O + cardiolipin (1-16:1, 2-18:1, 3-16:0, 4-16:1) -> H+ + palmitate + monolysocardiolipin (1-16:1, 2-18:1, 4-16:1) | mitochondrial membrane | 3.5.1.- | P87056 or O14249 | 22345606
CL (1-16:1, 2-18:1, 3-18:0, 4-16:1) phospholipase (3-position), mitochondrial membrane | H2O + cardiolipin (1-16:1, 2-18:1, 3-18:0, 4-16:1) -> H+ + stearate + monolysocardiolipin (1-16:1, 2-18:1, 4-16:1) | mitochondrial membrane | 3.5.1.- | P87056 or O14249 | 22345606
CL (1-16:1, 2-18:1, 3-16:0, 4-18:1) phospholipase (3-position), mitochondrial membrane | H2O + cardiolipin (1-16:1, 2-18:1, 3-16:0, 4-18:1) -> H+ + palmitate + monolysocardiolipin (1-16:1, 2-18:1, 4-18:1) | mitochondrial membrane | 3.5.1.- | P87056 or O14249 | 22345606
lysoPC acyltransferase (1-16:0, 2-16:1), mitochondrial membrane | 1-acylglycerophosphocholine (16:0) + palmitoleoyl-CoA(4-) -> phosphatidylcholine (1-16:0, 2-16:1) + CoA | mitochondrial membrane | - | - | -
lysoPC acyltransferase (1-16:0, 2-18:1), mitochondrial membrane | 1-acylglycerophosphocholine (16:0) + oleoyl-CoA -> phosphatidylcholine (1-16:0, 2-18:1) + CoA | mitochondrial membrane | - | - | -
lysoPC acyltransferase (1-16:1, 2-16:1), mitochondrial membrane | 1-acylglycerophosphocholine (16:1) + palmitoleoyl-CoA(4-) -> phosphatidylcholine (1-16:1, 2-16:1) + CoA | mitochondrial membrane | - | - | -
lysoPC acyltransferase (1-16:1, 2-18:1), mitochondrial membrane | 1-acylglycerophosphocholine (16:1) + oleoyl-CoA -> phosphatidylcholine (1-16:1, 2-18:1) + CoA | mitochondrial membrane | - | - | -
lysoPC acyltransferase (1-18:0, 2-16:1), mitochondrial membrane | 1-acylglycerophosphocholine (18:0) + palmitoleoyl-CoA(4-) -> phosphatidylcholine (1-18:0, 2-16:1) + CoA | mitochondrial membrane | - | - | -
lysoPC acyltransferase (1-18:0, 2-18:1), mitochondrial membrane | 1-acylglycerophosphocholine (18:0) + oleoyl-CoA -> phosphatidylcholine (1-18:0, 2-18:1) + CoA | mitochondrial membrane | - | - | -
lysoPC acyltransferase (1-18:1, 2-16:1), mitochondrial membrane | 1-acylglycerophosphocholine (18:1) + palmitoleoyl-CoA(4-) -> phosphatidylcholine (1-18:1, 2-16:1) + CoA | mitochondrial membrane | - | - | -
lysoPC acyltransferase (1-18:1, 2-18:1), mitochondrial membrane | 1-acylglycerophosphocholine (18:1) + oleoyl-CoA -> phosphatidylcholine (1-18:1, 2-18:1) + CoA | mitochondrial membrane | - | - | -
PC phospholipase B (1-16:0, 2-16:1), cell envelope | phosphatidylcholine (1-16:0, 2-16:1) + H2O -> H+ + 1-acylglycerophosphocholine (16:0) + palmitoleate | ce | 3.1.1.5 | P0CU02 or P0CU03 or P78854 or Q9UTH5 or Q9Y7N6 or O13857 | 22345606
LPC phospholipase B (16:0), cell envelope | H2O + 1-acylglycerophosphocholine (16:0) -> H+ + sn-glycero-3-phosphocholine + palmitate | ce | 3.1.1.5 | P0CU02 or P0CU03 or P78854 or Q9UTH5 or Q9Y7N6 or O13857 | 22345606
PC phospholipase B (1-16:1, 2-16:1), cell envelope | H2O + phosphatidylcholine (1-16:1, 2-16:1) -> H+ + palmitoleate + 1-acylglycerophosphocholine (16:1) | ce | 3.1.1.5 | P0CU02 or P0CU03 or P78854 or Q9UTH5 or Q9Y7N6 or O13857 | 22345606
LPC phospholipase B (16:1), cell envelope | H2O + 1-acylglycerophosphocholine (16:1) -> H+ + sn-glycero-3-phosphocholine + palmitoleate | ce | 3.1.1.5 | P0CU02 or P0CU03 or P78854 or Q9UTH5 or Q9Y7N6 or O13857 | 22345606
PC phospholipase B (1-18:0, 2-16:1), cell envelope | H2O + phosphatidylcholine (1-18:0, 2-16:1) -> H+ + palmitoleate + 1-acylglycerophosphocholine (18:0) | ce | 3.1.1.5 | P0CU02 or P0CU03 or P78854 or Q9UTH5 or Q9Y7N6 or O13857 | 22345606
LPC phospholipase B (18:0), cell envelope | H2O + 1-acylglycerophosphocholine (18:0) -> H+ + sn-glycero-3-phosphocholine + stearate | ce | 3.1.1.5 | P0CU02 or P0CU03 or P78854 or Q9UTH5 or Q9Y7N6 or O13857 | 22345606
PC phospholipase B (1-18:1, 2-16:1), cell envelope | H2O + phosphatidylcholine (1-18:1, 2-16:1) -> H+ + palmitoleate + 1-acylglycerophosphocholine (18:1) | ce | 3.1.1.5 | P0CU02 or P0CU03 or P78854 or Q9UTH5 or Q9Y7N6 or O13857 | 22345606
LPC phospholipase B (18:1), cell envelope | H2O + 1-acylglycerophosphocholine (18:1) -> H+ + sn-glycero-3-phosphocholine + oleate | ce | 3.1.1.5 | P0CU02 or P0CU03 or P78854 or Q9UTH5 or Q9Y7N6 or O13857 | 22345606
PC phospholipase B (1-16:0, 2-18:1), cell envelope | H2O + phosphatidylcholine (1-16:0, 2-18:1) -> H+ + 1-acylglycerophosphocholine (16:0) + oleate | ce | 3.1.1.5 | P0CU02 or P0CU03 or P78854 or Q9UTH5 or Q9Y7N6 or O13857 | 22345606
PC phospholipase B (1-16:1, 2-18:1), cell envelope | H2O + phosphatidylcholine (1-16:1, 2-18:1) -> H+ + 1-acylglycerophosphocholine (16:1) + oleate | ce | 3.1.1.5 | P0CU02 or P0CU03 or P78854 or Q9UTH5 or Q9Y7N6 or O13857 | 22345606
PC phospholipase B (1-18:0, 2-18:1), cell envelope | H2O + phosphatidylcholine (1-18:0, 2-18:1) -> H+ + 1-acylglycerophosphocholine (18:0) + oleate | ce | 3.1.1.5 | P0CU02 or P0CU03 or P78854 or Q9UTH5 or Q9Y7N6 or O13857 | 22345606
PC phospholipase B (1-18:1, 2-18:1), cell envelope | H2O + phosphatidylcholine (1-18:1, 2-18:1) -> H+ + 1-acylglycerophosphocholine (18:1) + oleate | ce | 3.1.1.5 | P0CU02 or P0CU03 or P78854 or Q9UTH5 or Q9Y7N6 or O13857 | 22345606
PE phospholipase B (1-16:0, 2-16:1), cell envelope | H2O + phosphatidylethanolamine (1-16:0, 2-16:1) -> H+ + palmitoleate + 1-acylglycerophosphoethanolamine (16:0) | ce | 3.1.1.5 | P0CU02 or P0CU03 or P78854 or Q9UTH5 or Q9Y7N6 or O13857 | 22345606
LPE phospholipase B (16:0), cell envelope | H2O + 1-acylglycerophosphoethanolamine (16:0) -> H+ + palmitate + sn-glycero-3-phosphoethanolamine | ce | 3.1.1.5 | P0CU02 or P0CU03 or P78854 or Q9UTH5 or Q9Y7N6 or O13857 | 22345606
PE phospholipase B (1-16:1, 2-16:1), cell envelope | H2O + phosphatidylethanolamine (1-16:1, 2-16:1) -> H+ + palmitoleate + 1-acylglycerophosphoethanolamine (16:1) | ce | 3.1.1.5 | P0CU02 or P0CU03 or P78854 or Q9UTH5 or Q9Y7N6 or O13857 | 22345606
LPE phospholipase B (16:1), cell envelope | H2O + 1-acylglycerophosphoethanolamine (16:1) -> H+ + palmitoleate + sn-glycero-3-phosphoethanolamine | ce | 3.1.1.5 | P0CU02 or P0CU03 or P78854 or Q9UTH5 or Q9Y7N6 or O13857 | 22345606
PE phospholipase B (1-18:0, 2-16:1), cell envelope | H2O + phosphatidylethanolamine (1-18:0, 2-16:1) -> H+ + palmitoleate + 1-acylglycerophosphoethanolamine (18:0) | ce | 3.1.1.5 | P0CU02 or P0CU03 or P78854 or Q9UTH5 or Q9Y7N6 or O13857 | 22345606
LPE phospholipase B (18:0), cell envelope | H2O + 1-acylglycerophosphoethanolamine (18:0) -> H+ + stearate + sn-glycero-3-phosphoethanolamine | ce | 3.1.1.5 | P0CU02 or P0CU03 or P78854 or Q9UTH5 or Q9Y7N6 or O13857 | 22345606
PE phospholipase B (1-18:1, 2-16:1), cell envelope | H2O + phosphatidylethanolamine (1-18:1, 2-16:1) -> H+ + palmitoleate + 1-acylglycerophosphoethanolamine (18:1) | ce | 3.1.1.5 | P0CU02 or P0CU03 or P78854 or Q9UTH5 or Q9Y7N6 or O13857 | 22345606
LPE phospholipase B (18:1), cell envelope | H2O + 1-acylglycerophosphoethanolamine (18:1) -> H+ + oleate + sn-glycero-3-phosphoethanolamine | ce | 3.1.1.5 | P0CU02 or P0CU03 or P78854 or Q9UTH5 or Q9Y7N6 or O13857 | 22345606
PE phospholipase B (1-16:0, 2-18:1), cell envelope | H2O + phosphatidylethanolamine (1-16:0, 2-18:1) -> H+ + oleate + 1-acylglycerophosphoethanolamine (16:0) | ce | 3.1.1.5 | P0CU02 or P0CU03 or P78854 or Q9UTH5 or Q9Y7N6 or O13857 | 22345606
PE phospholipase B (1-16:1, 2-18:1), cell envelope | H2O + phosphatidylethanolamine (1-16:1, 2-18:1) -> H+ + oleate + 1-acylglycerophosphoethanolamine (16:1) | ce | 3.1.1.5 | P0CU02 or P0CU03 or P78854 or Q9UTH5 or Q9Y7N6 or O13857 | 22345606
PE phospholipase B (1-18:0, 2-18:1), cell envelope | H2O + phosphatidylethanolamine (1-18:0, 2-18:1) -> H+ + oleate + 1-acylglycerophosphoethanolamine (18:0) | ce | 3.1.1.5 | P0CU02 or P0CU03 or P78854 or Q9UTH5 or Q9Y7N6 or O13857 | 22345606
PE phospholipase B (1-18:1, 2-18:1), cell envelope | H2O + phosphatidylethanolamine (1-18:1, 2-18:1) -> H+ + oleate + 1-acylglycerophosphoethanolamine (18:1) | ce | 3.1.1.5 | P0CU02 or P0CU03 or P78854 or Q9UTH5 or Q9Y7N6 or O13857 | 22345606
PS phospholipase B (1-16:0, 2-16:1), cell envelope | H2O + phosphatidyl-L-serine (1-16:0, 2-16:1) -> H+ + palmitoleate + 1-acylglycerophosphoserine (16:0) | ce | 3.1.1.5 | P0CU02 or P0CU03 or P78854 or Q9UTH5 or Q9Y7N6 or O13857 | 22345606
LPS phospholipase B (16:0), cell envelope | H2O + 1-acylglycerophosphoserine (16:0) -> H+ + palmitate + sn-glycero-3-phosphoserine | ce | 3.1.1.5 | P0CU02 or P0CU03 or P78854 or Q9UTH5 or Q9Y7N6 or O13857 | 22345606
PS phospholipase B (1-16:1, 2-16:1), cell envelope | H2O + phosphatidyl-L-serine (1-16:1, 2-16:1) -> H+ + palmitoleate + 1-acylglycerophosphoserine (16:1) | ce | 3.1.1.5 | P0CU02 or P0CU03 or P78854 or Q9UTH5 or Q9Y7N6 or O13857 | 22345606
LPS phospholipase B (16:1), cell envelope | H2O + 1-acylglycerophosphoserine (16:1) -> H+ + palmitoleate + sn-glycero-3-phosphoserine | ce | 3.1.1.5 | P0CU02 or P0CU03 or P78854 or Q9UTH5 or Q9Y7N6 or O13857 | 22345606
PS phospholipase B (1-18:0, 2-16:1), cell envelope | H2O + phosphatidyl-L-serine (1-18:0, 2-16:1) -> H+ + palmitoleate + 1-acylglycerophosphoserine (18:0) | ce | 3.1.1.5 | P0CU02 or P0CU03 or P78854 or Q9UTH5 or Q9Y7N6 or O13857 | 22345606
LPS phospholipase B (18:0), cell envelope | H2O + 1-acylglycerophosphoserine (18:0) -> H+ + stearate + sn-glycero-3-phosphoserine | ce | 3.1.1.5 | P0CU02 or P0CU03 or P78854 or Q9UTH5 or Q9Y7N6 or O13857 | 22345606
PS phospholipase B (1-18:1, 2-16:1), cell envelope | H2O + phosphatidyl-L-serine (1-18:1, 2-16:1) -> H+ + palmitoleate + 1-acylglycerophosphoserine (18:1) | ce | 3.1.1.5 | P0CU02 or P0CU03 or P78854 or Q9UTH5 or Q9Y7N6 or O13857 | 22345606
LPS phospholipase B (18:1), cell envelope | H2O + 1-acylglycerophosphoserine (18:1) -> H+ + oleate + sn-glycero-3-phosphoserine | ce | 3.1.1.5 | P0CU02 or P0CU03 or P78854 or Q9UTH5 or Q9Y7N6 or O13857 | 22345606
PS phospholipase B (1-16:0, 2-18:1), cell envelope | H2O + phosphatidyl-L-serine (1-16:0, 2-18:1) -> H+ + oleate + 1-acylglycerophosphoserine (16:0) | ce | 3.1.1.5 | P0CU02 or P0CU03 or P78854 or Q9UTH5 or Q9Y7N6 or O13857 | 22345606
PS phospholipase B (1-16:1, 2-18:1), cell envelope | H2O + phosphatidyl-L-serine (1-16:1, 2-18:1) -> H+ + oleate + 1-acylglycerophosphoserine (16:1) | ce | 3.1.1.5 | P0CU02 or P0CU03 or P78854 or Q9UTH5 or Q9Y7N6 or O13857 | 22345606
PS phospholipase B (1-18:0, 2-18:1), cell envelope | H2O + phosphatidyl-L-serine (1-18:0, 2-18:1) -> H+ + oleate + 1-acylglycerophosphoserine (18:0) | ce | 3.1.1.5 | P0CU02 or P0CU03 or P78854 or Q9UTH5 or Q9Y7N6 or O13857 | 22345606
PS phospholipase B (1-18:1, 2-18:1), cell envelope | H2O + phosphatidyl-L-serine (1-18:1, 2-18:1) -> H+ + oleate + 1-acylglycerophosphoserine (18:1) | ce | 3.1.1.5 | P0CU02 or P0CU03 or P78854 or Q9UTH5 or Q9Y7N6 or O13857 | 22345606
PI phospholipase B (1-16:0, 2-16:1), cell envelope | 1-phosphatidyl-1D-myo-inositol (1-16:0, 2-16:1) + H2O -> H+ + palmitoleate + 1-acylglycerophosphoinositol (16:0) | ce | 3.1.1.5 | P0CU02 or P0CU03 or P78854 or Q9UTH5 or Q9Y7N6 or O13857 | 22345606
LPI phospholipase B (16:0), cell envelope | H2O + 1-acylglycerophosphoinositol (16:0) -> 2 H+ + palmitate + 1-(sn-glycero-3-phospho)-1D-myo-inositol | ce | 3.1.1.5 | P0CU02 or P0CU03 or P78854 or Q9UTH5 or Q9Y7N6 or O13857 | 22345606
PI phospholipase B (1-16:1, 2-16:1), cell envelope | 1-phosphatidyl-1D-myo-inositol (1-16:1, 2-16:1) + H2O -> H+ + palmitoleate + 1-acylglycerophosphoinositol (16:1) | ce | 3.1.1.5 | P0CU02 or P0CU03 or P78854 or Q9UTH5 or Q9Y7N6 or O13857 | 22345606
LPI phospholipase B (16:1), cell envelope | H2O + 1-acylglycerophosphoinositol (16:1) -> 2 H+ + palmitoleate + 1-(sn-glycero-3-phospho)-1D-myo-inositol | ce | 3.1.1.5 | P0CU02 or P0CU03 or P78854 or Q9UTH5 or Q9Y7N6 or O13857 | 22345606
PI phospholipase B (1-18:0, 2-16:1), cell envelope | 1-phosphatidyl-1D-myo-inositol (1-18:0, 2-16:1) + H2O -> H+ + palmitoleate + 1-acylglycerophosphoinositol (18:0) | ce | 3.1.1.5 | P0CU02 or P0CU03 or P78854 or Q9UTH5 or Q9Y7N6 or O13857 | 22345606
LPI phospholipase B (18:0), cell envelope | H2O + 1-acylglycerophosphoinositol (18:0) -> 2 H+ + stearate + 1-(sn-glycero-3-phospho)-1D-myo-inositol | ce | 3.1.1.5 | P0CU02 or P0CU03 or P78854 or Q9UTH5 or Q9Y7N6 or O13857 | 22345606
PI phospholipase B (1-18:1, 2-16:1), cell envelope | 1-phosphatidyl-1D-myo-inositol (1-18:1, 2-16:1) + H2O -> H+ + palmitoleate + 1-acylglycerophosphoinositol (18:1) | ce | 3.1.1.5 | P0CU02 or P0CU03 or P78854 or Q9UTH5 or Q9Y7N6 or O13857 | 22345606
LPI phospholipase B (18:1), cell envelope | H2O + 1-acylglycerophosphoinositol (18:1) -> 2 H+ + oleate + 1-(sn-glycero-3-phospho)-1D-myo-inositol | ce | 3.1.1.5 | P0CU02 or P0CU03 or P78854 or Q9UTH5 or Q9Y7N6 or O13857 | 22345606
PI phospholipase B (1-16:0, 2-18:1), cell envelope | 1-phosphatidyl-1D-myo-inositol (1-16:0, 2-18:1) + H2O -> H+ + oleate + 1-acylglycerophosphoinositol (16:0) | ce | 3.1.1.5 | P0CU02 or P0CU03 or P78854 or Q9UTH5 or Q9Y7N6 or O13857 | 22345606
PI phospholipase B (1-16:1, 2-18:1), cell envelope | 1-phosphatidyl-1D-myo-inositol (1-16:1, 2-18:1) + H2O -> H+ + oleate + 1-acylglycerophosphoinositol (16:1) | ce | 3.1.1.5 | P0CU02 or P0CU03 or P78854 or Q9UTH5 or Q9Y7N6 or O13857 | 22345606
PI phospholipase B (1-18:0, 2-18:1), cell envelope | 1-phosphatidyl-1D-myo-inositol (1-18:0, 2-18:1) + H2O -> H+ + oleate + 1-acylglycerophosphoinositol (18:0) | ce | 3.1.1.5 | P0CU02 or P0CU03 or P78854 or Q9UTH5 or Q9Y7N6 or O13857 | 22345606
PI phospholipase B (1-18:1, 2-18:1), cell envelope | 1-phosphatidyl-1D-myo-inositol (1-18:1, 2-18:1) + H2O -> H+ + oleate + 1-acylglycerophosphoinositol (18:1) | ce | 3.1.1.5 | P0CU02 or P0CU03 or P78854 or Q9UTH5 or Q9Y7N6 or O13857 | 22345606
PC phospholipase D (1-16:0, 2-16:1), cell envelope | H+ + phosphatidylcholine (1-16:0, 2-16:1) + H2O -> choline + phosphatidate (1-16:0, 2-16:1) | ce | 3.1.4.4 | Q09706 | 22345606
PC phospholipase D (1-16:1, 2-16:1), cell envelope | H+ + H2O + phosphatidylcholine (1-16:1, 2-16:1) -> choline + phosphatidate (1-16:1, 2-16:1) | ce | 3.1.4.4 | Q09706 | 22345606
PC phospholipase D (1-18:0, 2-16:1), cell envelope | H+ + H2O + phosphatidylcholine (1-18:0, 2-16:1) -> choline + phosphatidate (1-18:0, 2-16:1) | ce | 3.1.4.4 | Q09706 | 22345606
PC phospholipase D (1-18:1, 2-16:1), cell envelope | H+ + H2O + phosphatidylcholine (1-18:1, 2-16:1) -> choline + phosphatidate (1-18:1, 2-16:1) | ce | 3.1.4.4 | Q09706 | 22345606
PC phospholipase D (1-16:0, 2-18:1), cell envelope | H+ + H2O + phosphatidylcholine (1-16:0, 2-18:1) -> choline + phosphatidate (1-16:0, 2-18:1) | ce | 3.1.4.4 | Q09706 | 22345606
PC phospholipase D (1-16:1, 2-18:1), cell envelope | H+ + H2O + phosphatidylcholine (1-16:1, 2-18:1) -> choline + phosphatidate (1-16:1, 2-18:1) | ce | 3.1.4.4 | Q09706 | 22345606
PC phospholipase D (1-18:0, 2-18:1), cell envelope | H+ + H2O + phosphatidylcholine (1-18:0, 2-18:1) -> choline + phosphatidate (1-18:0, 2-18:1) | ce | 3.1.4.4 | Q09706 | 22345606
PC phospholipase D (1-18:1, 2-18:1), cell envelope | H+ + H2O + phosphatidylcholine (1-18:1, 2-18:1) -> choline + phosphatidate (1-18:1, 2-18:1) | ce | 3.1.4.4 | Q09706 | 22345606
CTP:phosphatidate cytidyltransferase | CTP + H+ + phosphatidate <-> diphosphate + CDP-diacylglycerol | mitochondrion | 2.7.7.41 | O74339 | -
glycerol-3-phosphate dehydrogenase (fad) | FAD + glycerol 3-phosphate + H+ -> dihydroxyacetone phosphate + FADH2 | mitochondrion | 1.1.5.3 | O14400 | -
glycerol-3-phosphate dehydrogenase (NAD) | dihydroxyacetone phosphate + H+ + NADH -> glycerol 3-phosphate + NAD | mitochondrion | 1.1.1.8 | Q09845 or P21696 | -

Subsystem: Glycerophospholipid metabolism